Exchange and demand reactions in an organism or community that the file does not name
Subsystem of 166 (SBRG/bigg_models), a genome-scale metabolic model of an organism or community that the file does not name. It holds 343 reactions.

Boundary reactions, extracellular, leaves the system: Dihydroxyacetone; dIMP; Deoxyinosine; Dimethyl sulfide; Dimethyl sulfoxide; Dopamine; Hexadecenoate (n-C16:1); Hg2+; 3-(3-hydroxy-phenyl)propionate; 3'-UMP; 4-Aminobutanoate; 4-Hydroxyphenylacetaldehyde; 5-Dehydro-D-gluconate; 5-Methylthio-D-ribose; (R)-Propane-1,2-diol; (S)-Propane-1,2-diol; 1,4-alpha-D-glucan; 1,5-Diaminopentane; 2',3'-Cyclic AMP; 2',3'-Cyclic CMP; 2',3'-Cyclic GMP; 2',3'-Cyclic UMP; 2,3-diaminopropionate; meso-2,6-Diaminoheptanedioate; 2-Dehydro-3-deoxy-D-gluconate; 3,4-Dihydroxyphenylacetaldehyde; 3'-AMP; 3'-cmp; 3'-GMP; 3-hydroxycinnamic acid; 3-Hydroxypropanoate; L-alanine-D-glutamate; L-alanine-D-glutamate-meso-2,6-diaminoheptanedioate; L-alanine-D-glutamate-meso-2,6-diaminoheptanedioate-D-alanine; L-alanine-L-glutamate; Acetate; Acetoacetate; Acetaldehyde; N-Acetyl-D-galactosamine; N-Acetyl-D-galactosamine 1-phosphate; N-Acetyl-D-glucosamine; N-Acetyl-D-glucosamine 1-phosphate; N-Acetyl-D-mannosamine; N-Acetylmuramate; N-Acetylneuraminate; 4-Amino-4-deoxy-L-arabinose modified core oligosaccharide lipid A; O-Acetyl-L-serine; Adenine; Adenosine; Adenosylcobalamin; silver; Agmatine; 2-Oxoglutarate; beta-Alanine; D-Alanine; L-Alanine; D-Alanyl-D-alanine; D-Allose; Allantoin; AMP; N-Acetyl-D-glucosamine(anhydrous)N-Acetylmuramic acid; L-Arabinose; Arbutin; aerobactin minus Fe3; Aerobactin; L-Arginine; L-Ascorbate; L-Asparagine; arsenite; L-Aspartate; Biotin; Butyrate (n-C4:0); butanesulfonate; Cobinamide; Cob(I)alamin; Cadmium; Cys-Gly; Choline; N,N'-diacetylchitobiose; Citrate; Chloramphenicol; CMP; core oligosaccharide lipid A; core oligosaccharide lipid A diphosphate; coprogen; coprogen unloaded (no Fe(III)); L-Carnitine; D-Carnitine; Cytosine; Cu+; Hydrogen cyanide; Cyanate; D-Cysteine; L-Cysteine; Cytidine; Deoxyadenosine; dAMP; Decanoate (n-C10:0); dCMP; Deoxycytidine; Dodecanoate (n-C12:0); dGMP; Deoxyguanosine; doxorubicin; dTMP; dUMP; Deoxyuridine; (enterobacterial common antigen)x4 core oligosaccharide lipid A; phosphoethanolamine KDO(2)-lipid (A); Enterochelin; Ethanolamine; ethanesulfonate; Ethanol; D-Fructose 6-phosphate; Formaldehyde; Fe(III)dicitrate; ferric 2,3-dihydroxybenzoylserine; Fe(III)hydroxamate; Fe(III)hydoxamate, unloaded; Ferrichrome; Ferrichrome minus Fe(III); Fe-enterobactin; ferroxamine; ferroxamine minus Fe(3); Formate; D-Fructose; fructoselysine; D-Fructuronate; L-Fucose; Fumarate; fusidic acid; D-Glucose 1-phosphate; sn-Glycero-3-phosphocholine; sn-Glycero-3-phosphoethanolamine; Glycerophosphoglycerol; sn-Glycero-3-phospho-1-inositol; Glycerophosphoserine; D-Glucose 6-phosphate; D-Galactose; beta D-Galactose; alpha-D-Galactose 1-phosphate; D-Galactarate; D-Galactonate; L-Galactonate; Galactitol; D-Galacturonate; D-Glucosamine; D-Glucosamine 6-phosphate; gamma-butyrobetaine; GDP.
Boundary reactions, extracellular, leaves the system: D-Gluconate; D-Glucarate; D-Glucuronate; D-Glucuronate 1-phosphate; L-Glutamine; L-Glutamate; Glycine; D-Glyceraldehyde; Glycine betaine; Glycerol; (R)-Glycerate; Glycerol 2-phosphate; Glycerol 3-phosphate; Glycolate; GMP; Guanosine; Oxidized glutathione; Reduced glutathione; GTP; Guanine; H2; Hydrogen peroxide; Hydrogen sulfide; hepta-acylated core oligosaccharide lipid A (E. coli); hepta-acylated KDO(2)-lipid (A); Hexadecanoate (n-C16:0); L-Histidine; L-Homoserine; Hexanoate (n-C6:0); Hypoxanthine; L-Idonate; L-Isoleucine; IMP; Indole; myo-Inositol; Inosine; Isethionic acid; KDO(2)-lipid IV(A); D-Lactate; L-Lactate; Lactose; L-Leucine; KDO(2)-lipid (A); cold adapted KDO(2)-lipid (A); Lipoate; L-Lysine; L-Lyxose; D-Malate; L-Malate; Maltose; Maltohexaose; Maltopentaose; Maltotriose; Maltotetraose; D-Mannose; D-Mannose 6-phosphate; 2(alpha-D-Mannosyl)-D-glycerate; Melibiose; Methanol; D-Methionine; L-Methionine; L-methionine-R-sulfoxide; L-Methionine Sulfoxide; minocycline; myo-Inositol hexakisphosphate; S-Methyl-L-methionine; D-Mannitol; methanesulfonate; Nitrous oxide; Nicotinate; NMN; Nitric oxide; Nitrite; Nitrate; novobiocin; (O16 antigen)x4 core oligosaccharide lipid A; Superoxide anion; octadecanoate (n-C18:0); octadecenoate (n-C18:1); octanoate (n-C8:0); Ornithine; Orotate; Phenylacetaldehyde; Phenethylamine; L-Phenylalanine; Protoheme; (R)-Pantothenate; Propionate (n-C3:0); Propanal; Phenylpropanoate; Phosphonate; L-Proline; L-Prolinylglycine; psicoselysine; O-Phospho-L-serine; Putrescine; Pyridoxamine; Pyridoxal; Pyridoxine; Pyruvate; Quinate; alpha-D-Ribose 5-phosphate; rifampin; D-Ribose; L-Rhamnose; D-Sorbitol; D-Serine; L-Serine; Shikimate; sulfur dioxide; Sulfite; Spermidine; Succinate; Sucrose; sulfoacetate; D-tartrate; L-tartrate; Taurine; Thiocyanate; Thiamin; L-Threonine; L-Threonine O-3-phosphate; Thymine; Thymidine; trimethylamine; Trimethylamine N-oxide; Trehalose; L-Tryptophan; Thiosulfate; tetradecanoate (n-C14:0); tetradecenoate (n-C14:1); tetracycline; Tyramine; L-Tyrosine; Phosphotyrosine; UDP-N-acetyl-D-glucosamine; UDP-N-acetyl-D-galactosamine; UDPglucose; UDPgalactose; UDP-D-glucuronate; UMP; Uracil; Urea; Uridine; L-Valine; Xanthine; Xanthosine 5'-phosphate; Xanthosine; D-Xylose; L-Xylulose.
Boundary reactions, extracellular, leaves the system: 3 Hydroxyphenylacetic acid; O6 antigen x4 core oligosaccharide lipid A; 3 Nitrotyramine; 6 Aminopenicillanic acid; 4 Hydroxyphenylacetic acid; Penicillin G; Phenylacetic acid; Salicin; D Galactosamine; Raffinose; D-Arabinose; 4-Hydroxyphenylacetate.
Boundary reactions, cytosol, leaves the system: p-Cresol; 5'-deoxyribose; Aminoacetaldehyde; S-Adenosyl-4-methylthio-2-oxobutanoate; (2R,4S)-2-methyl-2,3,3,4-tetrahydroxytetrahydrofuran; Oxamate.
Boundary reactions, extracellular, both ways: Calcium; Chloride; CO2; Co2+; Cu2+; Fe2+; Fe3+; D-Glucose; H+; H2O; potassium; magnesium; Mn2+; Molybdate; Sodium; Ammonium; nickel; O2; Phosphate; Selenate; selenite; Sulfate; tungstate; Zinc.
Boundary reactions, periplasm, leaves the system: 2 3 2'3' Tetrakis beta hydroxymyristoyl D glucosaminyl 1 6 beta D glucosamine 1 4' bisphosphate.